A KEGG organism pathway
Organism: Shigella flexneri 8401 (serotype 5b) (Prokaryotes > Bacteria > Enterobacteria > Shigella)
Projected from a reference pathway through KEGG orthologs, so not all of it need apply to this organism.

## Reaction sequence 1
1. L-Valine <=> 3-Methyl-2-oxobutanoic acid. L-Valine + 2-Oxoglutarate <=> 3-Methyl-2-oxobutanoic acid + L-Glutamate (R01214, EC 2.6.1.42). Catalysed by branched-chain amino acid aminotransferase: ilvE (SFV_3732).
2. 3-Methyl-2-oxobutanoic acid => 2-Dehydropantoate. 5,10-Methylenetetrahydrofolate + 3-Methyl-2-oxobutanoic acid + H2O <=> Tetrahydrofolate + 2-Dehydropantoate (R01226, EC 2.1.2.11). Catalysed by 3-methyl-2-oxobutanoate hydroxymethyltransferase: panB (SFV_0124).
3. 2-Dehydropantoate <=> (R)-Pantoate. (R)-Pantoate + NADP+ <=> 2-Dehydropantoate + NADPH + H+ (R02472, EC 1.1.1.169). Catalysed by 2-dehydropantoate 2-reductase: apbA (SFV_0390).
4. New starting compound: L-Aspartate => beta-Alanine. L-Aspartate <=> beta-Alanine + CO2 (R00489, EC 4.1.1.11). Catalysed by aspartate 1-decarboxylase: panD (SFV_0121).
5. (R)-Pantoate + beta-Alanine => Pantothenate. ATP + (R)-Pantoate + beta-Alanine <=> AMP + Diphosphate + Pantothenate (R02473, EC 6.3.2.1). Catalysed by pantoate--beta-alanine ligase: panC (SFV_0123).

## Reaction sequence 2
1. Pantothenate => D-4'-Phosphopantothenate. ATP + Pantothenate <=> ADP + D-4'-Phosphopantothenate (R03018, EC 2.7.1.33). Catalysed by type I pantothenate kinase: coaA (SFV_4047).
2. D-4'-Phosphopantothenate => (R)-4'-Phosphopantothenoyl-L-cysteine. CTP + D-4'-Phosphopantothenate + L-Cysteine <=> CMP + Diphosphate + (R)-4'-Phosphopantothenoyl-L-cysteine (R04231, EC 6.3.2.5). Catalysed by phosphopantothenoylcysteine decarboxylase / phosphopantothenate---cysteine ligase: dfp (SFV_3891).
3. (R)-4'-Phosphopantothenoyl-L-cysteine => Pantetheine 4'-phosphate. (R)-4'-Phosphopantothenoyl-L-cysteine <=> Pantetheine 4'-phosphate + CO2 (R03269, EC 4.1.1.36). Catalysed by phosphopantothenoylcysteine decarboxylase / phosphopantothenate---cysteine ligase: dfp.
4. Pantetheine 4'-phosphate <=> Dephospho-CoA. ATP + Pantetheine 4'-phosphate <=> Diphosphate + Dephospho-CoA (R03035, EC 2.7.7.3). Catalysed by pantetheine-phosphate adenylyltransferase: kdtB (SFV_3895).
5. Dephospho-CoA => CoA. ATP + Dephospho-CoA <=> ADP + CoA (R00130, EC 2.7.1.24). Catalysed by dephospho-CoA kinase: yacE (SFV_0095).

## Further reactions
* Pantetheine 4'-phosphate <=> Dephospho-CoA. Dephospho-CoA + H2O <=> Pantetheine 4'-phosphate + AMP (R03036, EC 3.6.1.9). Catalysed by nucleoside triphosphate diphosphatase: mazG (SFV_2674).
* CoA + Apo-[acyl-carrier protein] => Acyl-carrier protein + Adenosine 3',5'-bisphosphate. CoA + Apo-[acyl-carrier protein] <=> Adenosine 3',5'-bisphosphate + Acyl-carrier protein (R01625, EC 2.7.8.7, 2.7.8.-). Catalysed by holo-[acyl-carrier protein] synthase: acpS (SFV_2626); enterobactin synthetase component D / holo-[acyl-carrier protein] synthase: entD (SFV_0528); 4'-phosphopantetheinyl transferase: yhhU (SFV_3478).
* Pyruvate => (S)-2-Acetolactate. (S)-2-Acetolactate + CO2 <=> 2 Pyruvate (R00226, EC 2.2.1.6). Catalysed by acetolactate synthase I/II/III large subunit: ilvI (SFV_0068), ilvG (SFV_3734), ilvB (SFV_3838); acetolactate synthase I/III small subunit: ilvH (SFV_0069), ilvN (SFV_3839); acetolactate synthase II small subunit: ilvM (SFV_3733).
* (S)-2-Acetolactate => (R)-2,3-Dihydroxy-3-methylbutanoate. (R)-2,3-Dihydroxy-3-methylbutanoate + NADP+ <=> (S)-2-Acetolactate + NADPH + H+ (R04439, EC 1.1.1.86). Catalysed by ketol-acid reductoisomerase: ilvC (SFV_3729).
* (R)-2,3-Dihydroxy-3-methylbutanoate => 3-Methyl-2-oxobutanoic acid. (R)-2,3-Dihydroxy-3-methylbutanoate <=> 3-Methyl-2-oxobutanoic acid + H2O (R04441, EC 4.2.1.9). Catalysed by dihydroxy-acid dehydratase: ilvD (SFV_3731).
* 5,6-Dihydrouracil <=> Uracil. 5,6-Dihydrouracil + NAD+ <=> Uracil + NADH + H+ (R00977, EC 1.3.1.1). Catalysed by dihydropyrimidine dehydrogenase (NAD+) subunit PreT: SFV_2221.
* Pantetheine => Pantetheine 4'-phosphate. ATP + Pantetheine <=> ADP + Pantetheine 4'-phosphate (R02971, EC 2.7.1.33). Catalysed by type I pantothenate kinase: coaA.
* N-((R)-Pantothenoyl)-L-cysteine => (R)-4'-Phosphopantothenoyl-L-cysteine. ATP + N-((R)-Pantothenoyl)-L-cysteine <=> ADP + (R)-4'-Phosphopantothenoyl-L-cysteine (R04391, EC 2.7.1.33). Catalysed by type I pantothenate kinase: coaA.

The pathway described above: Pantothenate and CoA biosynthesis - Shigella flexneri 8401 (serotype 5b)
KEGG pathway sfv00770
Class: Metabolism > Metabolism of cofactors and vitamins

## Modules complete in this genome
* Valine/isoleucine biosynthesis, pyruvate => valine / 2-oxobutanoate => isoleucine (M00019)
* Pantothenate biosynthesis, valine/L-aspartate => pantothenate (M00119)
* Coenzyme A biosynthesis, pantothenate => CoA (M00120)
